One subsystem of GCA_010669225.1 (dienerlab/2026_strain_course), a genome-scale metabolic model of an organism or community that the file does not name: 6 reactions and 2 genes.

reaction | equation | compartment | EC | gene rule | PMID
L-Leucine:2-oxoglutarate aminotransferase | 2-Oxoglutarate + L-Leucine ⇌ L-Glutamate + 4MOP | cytosol | 2.6.1.42 | CP048627_1_601 | -
L-Valine:2-oxoglutarate aminotransferase | 2-Oxoglutarate + L-Valine ⇌ L-Glutamate + 3-Methyl-2-oxobutanoate | cytosol | 2.6.1.42 | CP048627_1_601 | -
L-Isoleucine:2-oxoglutarate aminotransferase | 2-Oxoglutarate + L-Isoleucine ⇌ L-Glutamate + 3MOP | cytosol | 2.6.1.42 | CP048627_1_601 | -
Butanoyl-CoA:(acceptor) 2,3-oxidoreductase | H+ + NADH + Crotonyl-CoA → NAD + Butyryl-CoA | cytosol | 1.3.1.44 | CP048627_1_1223 | -
trans-2-hexenoyl-CoA  reductase (NAD+) | H+ + NADH + (2E)-Hexenoyl-CoA → NAD + Hexanoyl-CoA | cytosol | 1.3.1.44 | CP048627_1_1223 | -
trans-2-enoyl-CoA reductase (NAD+) | H+ + NADH + 4-methylpent-2-enoyl-CoA → NAD + 4-methylpentanoyl-CoA | cytosol | 1.3.1.44 | CP048627_1_1223 | -

Genes: CP048627_1_601, CP048627_1_1223

Subsystem: L-leucine degradation IV (Stickland reaction)